AGORA2 Collinsella ihuae GD8: Cholesterol metabolism
Organism: Collinsella ihuae GD8
3 reactions and 1 gene.

- Dimethylallyl diphosphate + Isopentenyl diphosphate => Geranyl diphosphate + Diphosphate in the cytosol. Dimethylallyltranstransferase (EC 2.5.1.1), no gene assigned.
- Geranyl diphosphate + Isopentenyl diphosphate => Farnesyl diphosphate + Diphosphate in the cytosol. Geranyltranstransferase (EC 2.5.1.10), no gene assigned.
- Farnesyl diphosphate + Isopentenyl diphosphate => Diphosphate + trans,trans,cis-Geranylgeranyl diphosphate in the cytosol. Farnesyltranstransferase (Trans, Trans, Cis-Geranylgeranyl Diphosphate-Generating) (EC 2.5.1.-), encoded by BN3789_RS07085.